Path2Models BMID000000142812: D-Alanine metabolism
Organism: Chlamydia trachomatis E/SotonE4
1 reaction and 1 gene.
The model assigns no subsystems; reactions are grouped by the KEGG pathway of their KEGG reaction, so a group may be only a fragment of its pathway. Arrows are two-way because the pipeline did not curate directions.

1. D-alanine:D-alanine ligase (ADP-forming) (MNXR614_i), EC 6.3.2.4
   H(+) + D-alanyl-D-alanine + ADP + phosphate <=> 2 D-alanine zwitterion + ATP  (intracellular)
   Genes: MetaCyc_GJU4_811_MONOMER